One subsystem of Streptococcus_29 (cgj-tang/MAMBO_MCMC_run), a genome-scale metabolic model of an organism or community that the file does not name: 44 reactions and 31 genes.
The model file names no subsystems; reactions are grouped by the subsystem or pathway that their identifiers have in BiGG, VMH, KEGG or MetaCyc, so a group may be only a fragment of its pathway.

1. Ribonucleotide reductase: ATP, EC 1.17.4.2
   ATP + trdrd → H2O + dATP + trdox  (cytosol_0)
   Genes: kb|g.1090.peg.1656

2. ATP:nucleoside-diphosphate phosphatransferase, EC 2.7.4.6
   ATP + dADP ⇌ ADP + dATP  (cytosol_0)
   Genes: kb|g.1090.peg.48

3. Xanthosine:orthophosphate ribosyltransferase, EC 2.4.2.-, 2.4.2.1
   Phosphate + H+ + Xanthosine ⇌ XAN + Ribose 1-phosphate  (cytosol_0)
   Genes: (kb|g.1090.peg.1869) or (kb|g.1090.peg.1216)

4. XMP:pyrophosphate phosphoribosyltransferase, EC 2.4.2.22, 2.4.2.8
   PRPP + XAN → PPi + XMP  (cytosol_0)
   Genes: kb|g.1090.peg.1502

5. Xanthosine-5'-phosphate:L-glutamine amido-ligase (AMP-forming), EC 6.3.5.2
   H2O + ATP + L-Glutamine + XMP → PPi + AMP + L-Glutamate + H+ + GMP  (cytosol_0)
   Genes: kb|g.1090.peg.716

6. ATP:(d)GMP phosphotransferase, EC 2.7.4.8
   ATP + GMP ⇌ ADP + GDP  (cytosol_0)
   Genes: kb|g.1090.peg.64

7. NADH:guanosine-5'-phosphate oxidoreductase(deaminating), EC 1.6.6.8, 1.7.1.7
   NADPH + 2 H+ + GMP → NADP + NH3 + IMP  (cytosol_0)
   Genes: kb|g.1090.peg.306

8. IMP 1,2-hydrolase (decyclizing), EC 2.1.2.3, 3.5.4.10
   H2O + IMP ⇌ FAICAR  (cytosol_0)
   Genes: (kb|g.1090.peg.1334) and (kb|g.1090.peg.1334)

9. 10-Formyltetrahydrofolate:5'-phosphoribosyl-5-amino-4-, EC 2.1.2.3
   10-Formyltetrahydrofolate + AICAR ⇌ Tetrahydrofolate + FAICAR  (cytosol_0)
   Genes: (kb|g.1090.peg.1334) and (kb|g.1090.peg.1334)

10. 10-Formyltetrahydrofolate:5'-phosphoribosylglycinamide, EC 2.1.2.2
   10-Formyltetrahydrofolate + GAR ⇌ H+ + Tetrahydrofolate + N-Formyl-GAR  (cytosol_0)
   Genes: kb|g.1090.peg.1175

11. 5'-Phosphoribosylformylglycinamide:L-glutamine amido-ligase, EC 6.3.5.3
   H2O + ATP + L-Glutamine + N-Formyl-GAR → ADP + Phosphate + L-Glutamate + H+ + 5'-Phosphoribosylformylglycinamidine  (cytosol_0)
   Genes: unknown gene and (kb|g.1090.peg.1545) and (kb|g.1090.peg.1545)

12. 2-(Formamido)-N1-(5-phosphoribosyl)acetamidine cyclo-ligase, EC 6.3.3.1
   ATP + 5'-Phosphoribosylformylglycinamidine ⇌ ADP + Phosphate + H+ + AIR  (cytosol_0)
   Genes: kb|g.1090.peg.1170

13. 1-(5-Phospho-D-ribosyl)-5-amino-4-imidazolecarboxylate carboxy-lyase, EC 4.1.1.21
   H+ + 5'-Phosphoribosyl-4-carboxy-5-aminoimidazole ⇌ CO2 + AIR  (cytosol_0)
   Genes: (kb|g.1090.peg.1116) or (kb|g.1090.peg.1584)

14. IMP:NAD+ oxidoreductase, EC 1.1.1.205
   H2O + NAD + IMP ⇌ NADH + H+ + XMP  (cytosol_0)
   Genes: kb|g.1090.peg.1622

15. IMP:L-aspartate ligase (GDP-forming), EC 6.3.4.4
   GTP + L-Aspartate + IMP → Phosphate + GDP + 2 H+ + Adenylosuccinate  (cytosol_0)
   Genes: kb|g.1090.peg.545

16. N6-(1,2-Dicarboxyethyl)AMP AMP-lyase, EC 4.3.2.2
   Adenylosuccinate ⇌ AMP + Fumarate  (cytosol_0)
   Genes: kb|g.1090.peg.1488

17. 1-(5'-Phosphoribosyl)-5-amino-4-(N-succinocarboxamide)-imidazole, EC 4.3.2.2
   SAICAR ⇌ Fumarate + AICAR  (cytosol_0)
   Genes: kb|g.1090.peg.1488

18. Adenosine:orthophosphate ribosyltransferase, EC 2.4.2.1
   Phosphate + H+ + Adenosine ⇌ Adenine + Ribose 1-phosphate  (cytosol_0)
   Genes: (kb|g.1090.peg.1869) or (kb|g.1090.peg.1216)

19. AMP:pyrophosphate phosphoribosyltransferase, EC 2.4.2.7, 2.4.2.8
   PRPP + Adenine → PPi + AMP  (cytosol_0)
   Genes: kb|g.1090.peg.656

20. Deoxyadenosine:orthophosphate ribosyltransferase, EC 2.4.2.1
   Phosphate + H+ + Deoxyadenosine ⇌ Adenine + deoxyribose-1-phosphate  (cytosol_0)
   Genes: (kb|g.1090.peg.1869) or (kb|g.1090.peg.1216)

21. Deoxyguanosine:orthophosphate ribosyltransferase, EC 2.4.2.1, 2.4.2.4
   Phosphate + H+ + Deoxyguanosine ⇌ Guanine + deoxyribose-1-phosphate  (cytosol_0)
   Genes: (kb|g.1090.peg.1869) or (kb|g.1090.peg.1216)

22. guanosine:orthophosphate ribosyltransferase, EC 2.4.2.1, 2.4.2.15
   Phosphate + H+ + Guanosine ⇌ Guanine + Ribose 1-phosphate  (cytosol_0)
   Genes: (kb|g.1090.peg.1869) or (kb|g.1090.peg.1216)

23. inosine:orthophosphate ribosyltransferase, EC 2.4.2.1, 2.4.2.15
   Phosphate + H+ + Inosine ⇌ HYXN + Ribose 1-phosphate  (cytosol_0)
   Genes: (kb|g.1090.peg.1869) or (kb|g.1090.peg.1216)

24. Deoxyinosine:orthophosphate ribosyltransferase, EC 2.4.2.1, 2.4.2.4
   Phosphate + H+ + Deoxyinosine ⇌ HYXN + deoxyribose-1-phosphate  (cytosol_0)
   Genes: (kb|g.1090.peg.1869) or (kb|g.1090.peg.1216)

25. ATP:GTP 3'-pyrophosphotransferase, EC 2.7.6.5
   ATP + GTP ⇌ AMP + Guanosine 5'-triphosphate,3'-diphosphate  (cytosol_0)
   Genes: (kb|g.1090.peg.1163) or (kb|g.1090.peg.821)

26. Guanosine-3',5'-bis(diphosphate) 3'-pyrophosphohydrolase, EC 3.1.7.2
   H2O + Guanosine 3',5'-bis(diphosphate) → PPi + GDP  (cytosol_0)
   Genes: kb|g.1090.peg.452

27. Ribonucleotide reductase: ADP, EC 1.17.4.1
   ADP + trdrd → H2O + dADP + trdox  (cytosol_0)
   Genes: (kb|g.1090.peg.913) and (kb|g.1090.peg.1256) and (kb|g.1090.peg.752)

28. ATP:AMP phosphotransferase, EC 2.7.4.11, 2.7.4.3
   ATP + dAMP ⇌ ADP + dADP  (cytosol_0)
   Genes: kb|g.1090.peg.434

29. 1-(5-Phosphoribosyl)-5-amino-4-carboxyimidazole:L-aspartate ligase, EC 6.3.2.6
   ATP + L-Aspartate + 5'-Phosphoribosyl-4-carboxy-5-aminoimidazole → ADP + Phosphate + 2 H+ + SAICAR  (cytosol_0)
   Genes: kb|g.1090.peg.1408

30. ADPribose ribophosphohydrolase, EC 3.6.1.-, 3.6.1.13, 3.6.1.21
   H2O + ADPribose → AMP + ribose-5-phosphate  (cytosol_0)
   Genes: kb|g.1090.peg.46

31. ATP:nucleoside-diphosphate phosphatransferase, EC 2.7.4.6
   ATP + IDP ⇌ ADP + ITP  (cytosol_0)
   Genes: kb|g.1090.peg.48

32. Ribonucleotide reductase: GTP, EC 1.17.4.2
   GTP + trdrd → H2O + dGTP + trdox  (cytosol_0)
   Genes: kb|g.1090.peg.1656

33. dGTP triphosphohydrolase, EC 3.1.5.1
   H2O + dGTP ⇌ H+ + Deoxyguanosine + Triphosphate  (cytosol_0)
   Genes: kb|g.1090.peg.263

34. ATP:nucleoside-diphosphate phosphatransferase, EC 2.7.4.6
   ATP + dGDP ⇌ ADP + dGTP  (cytosol_0)
   Genes: kb|g.1090.peg.48

35. 5-Phosphoribosylamine:pyrophosphate phosphoribosyltransferase, EC 2.4.2.14
   H2O + L-Glutamine + PRPP → PPi + L-Glutamate + 5-Phosphoribosylamine  (cytosol_0)
   Genes: kb|g.1090.peg.1666

36. 5-Phospho-D-ribosylamine:glycine ligase (ADP-forming), EC 6.3.4.13
   ATP + Glycine + 5-Phosphoribosylamine → ADP + Phosphate + H+ + GAR  (cytosol_0)
   Genes: kb|g.1090.peg.1458

37. ATP:AMP phosphotransferase, EC 2.7.4.3
   ATP + AMP ⇌ 2 ADP  (cytosol_0)
   Genes: kb|g.1090.peg.434

38. Ribonucleotide reductase: GDP, EC 1.17.4.1
   GDP + trdrd → H2O + dGDP + trdox  (cytosol_0)
   Genes: (kb|g.1090.peg.913) and (kb|g.1090.peg.1256) and (kb|g.1090.peg.752)

39. ATP:(d)GMP phosphotransferase, EC 2.7.4.12, 2.7.4.8
   ATP + dGMP ⇌ ADP + dGDP  (cytosol_0)
   Genes: kb|g.1090.peg.64

40. ATP pyrophosphate-lyase (cyclizing), EC 4.6.1.1
   ATP → PPi + cAMP  (cytosol_0)
   Genes: kb|g.1090.peg.238

41. ATP:nucleoside-diphosphate phosphatransferase, EC 2.7.4.6
   ATP + GDP ⇌ ADP + GTP  (cytosol_0)
   Genes: kb|g.1090.peg.48

42. ATP phosphohydrolase (protein-secreting), EC 3.6.1.15, 3.6.1.3, 3.6.1.5
   H2O + ATP → ADP + Phosphate + H+  (cytosol_0)
   Genes: unknown gene

43. rxn04457
   H+ + 5-Hydroxy-2-oxo-4-ureido-2,5-dihydro-1H-imidazole-5-carboxylate → CO2 + (R)-Allantoin  (cytosol_0)
   Genes: unknown gene

44. rxn04456, EC 4.1.1.-
   H+ + 5-Hydroxy-2-oxo-4-ureido-2,5-dihydro-1H-imidazole-5-carboxylate → CO2 + Allantoin  (cytosol_0)
   Genes: unknown gene

Genes: kb|g.1090.peg.1170, kb|g.1090.peg.1869, kb|g.1090.peg.1216, kb|g.1090.peg.1656, kb|g.1090.peg.1334, kb|g.1090.peg.48, kb|g.1090.peg.1163, kb|g.1090.peg.821, kb|g.1090.peg.452, kb|g.1090.peg.913, kb|g.1090.peg.1256, kb|g.1090.peg.752, kb|g.1090.peg.434, kb|g.1090.peg.64, kb|g.1090.peg.1488, kb|g.1090.peg.1408, kb|g.1090.peg.1545, kb|g.1090.peg.46, kb|g.1090.peg.716, kb|g.1090.peg.1666, kb|g.1090.peg.1622, kb|g.1090.peg.306, kb|g.1090.peg.1116, kb|g.1090.peg.1584, kb|g.1090.peg.656, kb|g.1090.peg.545, kb|g.1090.peg.238, kb|g.1090.peg.1175, kb|g.1090.peg.263, kb|g.1090.peg.1458, kb|g.1090.peg.1502

Subsystem: Purine metabolism